Monobactam biosynthesis - Porphyromonas gingivalis ATCC 33277
KEGG pathway pgn00261
Organism: Porphyromonas gingivalis ATCC 33277 (Prokaryotes > Bacteria > Bacteroidota > Porphyromonas)
Genes are placed on KEGG's reference pathway by orthology. The organism may not use every step.
Class: Metabolism > Biosynthesis of other secondary metabolites

Reactions:
- L-Aspartate => 4-Phospho-L-aspartate. ATP + L-Aspartate <=> ADP + 4-Phospho-L-aspartate (R00480, EC 2.7.2.4). Catalysed by aspartate kinase: PGN_0096.
- Pyruvate + L-Aspartate 4-semialdehyde => (2S,4S)-4-Hydroxy-2,3,4,5-tetrahydrodipicolinate. L-Aspartate 4-semialdehyde + Pyruvate <=> (2S,4S)-4-Hydroxy-2,3,4,5-tetrahydrodipicolinate + H2O (R10147, EC 4.3.3.7). Catalysed by 4-hydroxy-tetrahydrodipicolinate synthase: dapA (PGN_1996).
- (2S,4S)-4-Hydroxy-2,3,4,5-tetrahydrodipicolinate => 2,3,4,5-Tetrahydrodipicolinate. 2,3,4,5-Tetrahydrodipicolinate + NAD+ + H2O <=> (2S,4S)-4-Hydroxy-2,3,4,5-tetrahydrodipicolinate + NADH + H+ (R04198, EC 1.17.1.8). Catalysed by 4-hydroxy-tetrahydrodipicolinate reductase: dapB (PGN_1947).
- (2S,4S)-4-Hydroxy-2,3,4,5-tetrahydrodipicolinate => 2,3,4,5-Tetrahydrodipicolinate. 2,3,4,5-Tetrahydrodipicolinate + NADP+ + H2O <=> (2S,4S)-4-Hydroxy-2,3,4,5-tetrahydrodipicolinate + NADPH + H+ (R04199, EC 1.17.1.8). Catalysed by 4-hydroxy-tetrahydrodipicolinate reductase: dapB.

Other genes on the map:
- PGN_0618: aspartate-semialdehyde dehydrogenase [K00133; EC 1.2.1.11]
